Dafr_core_0626_SEED_model (TANG-Wentao/SRP_MetabolicModel): genome-scale metabolic model of an organism or community that the file does not name
File Dafr.sbml in the GitHub repository TANG-Wentao/SRP_MetabolicModel.

The model has 134 reactions, 144 metabolites and 130 genes. Metabolites by compartment: cytosol_0 96, extracellular_0 48.
The model file names no subsystems; reactions are grouped by the subsystem or pathway that their identifiers have in BiGG, VMH, KEGG or MetaCyc, so a group may be only a fragment of its pathway.

Subsystems (reactions, genes):
- Transport: 30, 44
- Exchange and demand reactions: 25, 0
- Reactions with no subsystem: 14, 26
- Glycolysis / Gluconeogenesis: 14, 22
- Citrate cycle (TCA cycle): 10, 10
- Pentose phosphate pathway: 7, 7
- Methane metabolism: 4, 5
- Pyruvate metabolism: 4, 5
- Purine metabolism: 3, 2
- Nitrogen metabolism: 3, 3
- Taurine and hypotaurine metabolism: 2, 2
- Propanoate metabolism: 2, 2
- Carbon fixation in photosynthetic organisms: 2, 2
- (aminomethyl)phosphonate degradation: 1, 1
- Nicotinate and nicotinamide metabolism: 1, 1
- Phenylalanine metabolism: 1, 1
- Glutathione metabolism: 1, 1
- Streptomycin biosynthesis: 1, 1
- Carbon fixation pathways in prokaryotes: 1, 1
- Glyoxylate and dicarboxylate metabolism: 1, 1
- Glycerophospholipid metabolism: 1, 2
- Glycerolipid metabolism: 1, 2
- Fructose and mannose metabolism: 1, 1
- Riboflavin metabolism: 1, 1
- glycerol-3-phosphate to cytochrome bo oxidase electron transfer: 1, 2
- aerobic respiration I (cytochrome c): 1, 1
- ATP biosynthesis: 1, 9

Biomass reaction Biomass: 0.0709 D-fructose-6-phosphate + 1.0789 2-Oxoglutarate + 3.547 NAD + 1.496 3-Phosphoglycerate + 0.8977 ribose-5-phosphate + 0.8977 D-Erythrose4-phosphate + 2.8328 Pyruvate + 1.8225 NADPH + 0.129 Glyceraldehyde3-phosphate + 1.7867 Oxaloacetate + 3.7478 Acetyl-CoA + 0.205 D-glucose-6-phosphate + 41.257 ATP + 35.8875 H+ + 0.5191 Phosphoenolpyruvate => 41.257 H2O + 41.257 Phosphate + 3.7478 CoA + 41.257 ADP + 1.8225 NADP + Biomass + 3.547 NADH